mbry_add_c0_from_modelseed (xinlia/BuildGEM): Tyrosine metabolism
Organism: Methylocystis bryophila
14 reactions and 8 genes.
The model file names no subsystems; reactions are grouped by the subsystem or pathway that their identifiers have in BiGG, VMH, KEGG or MetaCyc, so a group may be only a fragment of its pathway.

1. L-tyrosine phenol-lyase (deaminating; pyruvate-forming) (rxn00521_c0), EC 4.1.99.2
   L-Tyrosine + H2O ⇌ Phenol + NH3 + Pyruvate  (cytosol)
   Genes: B1812_17480

2. L-Normetanephrine:oxygen oxidoreductase (deaminating) (copper-containing) (rxn03345_c0), EC 1.4.3.4
   L-Normetanephrine + H2O + O2 → 3-Methoxy-4-hydroxyphenylglycolaldehyde + NH3 + H2O2  (cytosol)
   Genes: B1812_02235 or B1812_08060

3. 4-[(1R)-2-Amino-1-hydroxyethyl]-1,2-benzenediol:oxygen oxidoreductase(deaminating)(flavin-containing) (rxn01836_c0), EC 1.4.3.4
   Arterenol + H2O + O2 → 3,4-Dihydroxymandelaldehyde + NH3 + H2O2  (cytosol)
   Genes: B1812_02235 or B1812_08060

4. 3,4-Dihydroxyphenylethyleneglycol:NAD+ oxidoreductase (rxn03333_c0), EC 1.1.1.1
   3,4-Dihydroxyphenylethyleneglycol + NAD ⇌ NADH + H+ + 3,4-Dihydroxymandelaldehyde  (cytosol)
   Genes: B1812_18345

5. L-Metanephrine:oxygen oxidoreductase (deaminating) (flavin-containing) (rxn03346_c0), EC 1.4.3.4
   L-Metanephrine + H2O + O2 → Methanamine + H2O2 + 3-Methoxy-4-hydroxyphenylglycolaldehyde  (cytosol)
   Genes: B1812_02235 or B1812_08060

6. 4-[(1R)-1-Hydroxy-2-(methylamino)ethyl]-1,2-benzenediol:oxygen oxidoreductase(deaminating)(flavin-containing) (rxn02087_c0), EC 1.4.3.4
   L-Adrenaline + H2O + O2 → H2O2 + Methanamine + 3,4-Dihydroxymandelaldehyde  (cytosol)
   Genes: B1812_02235 or B1812_08060

7. 3,4-Dihydroxy-L-phenylalanine carboxy-lyase (rxn01499_c0), EC 4.1.1.25, 4.1.1.28
   L-Dopa + H+ → CO2 + Dopamine  (cytosol)
   Genes: B1812_02640

8. 4-(2-Aminoethyl)-1,2-benzenediol:oxygen oxidoreductase(deaminating)(flavin-containing) (rxn02993_c0), EC 1.4.3.21, 1.4.3.4, 1.4.3.6
   Dopamine + H2O + O2 → Protocatechuatealdehyde + NH3 + H2O2  (cytosol)
   Genes: B1812_02235 or B1812_08060

9. Homogentisate:oxygen 1,2-oxidoreductase (decyclizing) (rxn01825_c0), EC 1.13.11.5
   O2 + Homogentisate → 4-Maleylacetoacetate + H+  (cytosol)
   Genes: B1812_16360

10. 3-fumarylpyruvate fumarylhydrolase (rxn00801_c0), EC 3.7.1.-, 3.7.1.20, 3.7.1.5
   3-Fumarylpyruvate + H2O → Pyruvate + H+ + Fumarate  (cytosol)
   Genes: B1812_07570

11. 4-fumarylacetoacetate fumarylhydrolase (rxn00993_c0), EC 3.7.1.2
   H+ + Fumarate + Acetoacetate → Fumarylacetoacetate + H2O  (cytosol)
   Genes: B1812_16365

12. 3-Methoxytyramine:oxygen oxidoreductase (deaminating) (copper-containing) (rxn03342_c0), EC 1.4.3.4
   3-Methoxytyramine + H2O + O2 → 3-Methoxy-4-hydroxyphenylacetaldehyde + NH3 + H2O2  (cytosol)
   Genes: B1812_02235 or B1812_08060

13. L-tyrosine carboxy-lyase (tyramine-forming) (rxn00529_c0), EC 4.1.1.25, 4.1.1.28
   H+ + L-Tyrosine → CO2 + Tyramine  (cytosol)
   Genes: B1812_02640

14. Tyramine:oxygen oxidoreductase(deaminating)(flavin-containing) (rxn01715_c0), EC 1.4.3.21, 1.4.3.4, 1.4.3.6
   Tyramine + H2O + O2 → 4-Hydroxyphenylacetaldehyde + NH3 + H2O2  (cytosol)
   Genes: B1812_02235 or B1812_08060

Genes: B1812_17480, B1812_02235, B1812_08060, B1812_18345, B1812_02640, B1812_16360, B1812_16365, B1812_07570